Path2Models BMID000000141573: C5-Branched dibasic acid metabolism
Organism: Burkholderia mallei (strain ATCC 23344)
5 reactions and 9 genes.
The model assigns no subsystems; reactions are grouped by the KEGG pathway of their KEGG reaction, so a group may be only a fragment of its pathway. Arrows are two-way because the pipeline did not curate directions.

- H2O + citraconate(2-) ⇌ D-erythro-3-methylmalate(2-) in the intracellular. R03898 (EC 4.2.1.35), encoded by BMAA1727 or BMAA1729.
- NADH(2-) + CO(2) + 2-oxobutanoate ⇌ D-erythro-3-methylmalate(2-) + NAD(+) in the intracellular. (2R,3S)-3-methylmalate:NAD+ oxidoreductase (EC 1.1.1.85, 1.1.1.n5), encoded by BMAA1726.
- H2O + citraconate(2-) ⇌ D-citramalate(2-) in the intracellular. (R)-2-Methylmalate hydro-lyase (EC 4.2.1.35), encoded by BMAA1727 or BMAA1729.
- H(+) + 2 pyruvate ⇌ CO(2) + 2-acetyllactate in the intracellular. pyruvate:pyruvate acetaldehydetransferase (decarboxylating) (EC 2.2.1.6, 4.1.3.18), encoded by BMA1847 or BMA1848 or BMA2989 or BMAA0212.
- CoA + itaconate(2-) + ATP ⇌ itaconyl-CoA(5-) + ADP + phosphate in the intracellular. Itaconate:CoA ligase (ADP-forming) (EC 6.2.1.5), encoded by BMA0275 or BMA0276.

Genes: BMAA1727, BMAA1729, BMAA1726, BMA1847, BMA1848, BMA2989, BMAA0212, BMA0275, BMA0276